Reactions with no subsystem in Enterococcus faecium PC4 1
Subsystem of AGORA2 Enterococcus faecium PC4 1, a genome-scale metabolic model of Enterococcus faecium PC4 1, version 2.01. It holds 12 reactions and 16 genes.

- ADP [cytosol] + 4 proton [extracellular space] + hydrogenphosphate [cytosol] => ATP [cytosol] + Water [cytosol] + 3 proton [cytosol]. ATP synthase (four protons for one ATP) (EC 3.6.3.14), encoded by CUO_RS09725 and unknown gene and CUO_RS09735 and CUO_RS09720 and CUO_RS09740 and unknown gene and CUO_RS09730 and unknown genes. MetaNetX MNXR81785.
- 2 Fe2+ + proton + Nicotinamide adenine dinucleotide <=> 2 Fe3+ + Nicotinamide adenine dinucleotide - reduced in the cytosol. Fe2 NAD oxidoreductase, encoded by CUO_RS13245 or CUO_RS08525 or CUO_RS16850. MetaNetX MNXR7459.
- 0.0079397 10-Formyltetrahydrofolate + 0.0079397 2-Demethylmenaquinone 8 + 0.0079397 5-Methyltetrahydrofolate + 0.0079397 acyl carrier protein + 0.0018061 Peptidoglycan polymer (n subunits) + 0.0079397 Adenosylcobalamin + 0.0018061 Anteisoheptadecanoyllipoteichoic acid (n=24), linked, unsubstituted + 0.0018061 Anteisoheptadecanoyllipoteichoic acid (n=24), linked, N-acetyl-D-glucosamine + 0.0018061 Anteisoheptadecanoyllipoteichoic acid (n=24), linked, D-alanine substituted + 0.0018061 Anteisoheptadecanoyllipoteichoic acid (n=24), linked, glucose substituted + 0.26756 L-alanine + 0.0079397 S-Adenosyl-L-methionine + 0.1934 L-arginine + 0.14833 L-asparagine + 0.14833 L-aspartate + 41.2914 ATP + 0.0079397 calcium(2+) + 0.0079397 Chloride + 0.0085871 cardiolipin (tetraoctadecanoyl, n-C18:0) + 0.0085871 cardiolipin (14-methyl-hexadecanoyl, anteiso-C17) + 0.0085871 cardiolipin (15-methyl-hexadecanoyl, iso-C17) + 0.0079397 Coenzyme A + 0.0079397 Co2+ + 0.026124 CTP + 0.0079397 Cu2+ + 0.056954 L-cysteine + 0.016664 dATP + 0.010213 dCTP + 0.010213 dGTP + DNA replication + 0.016664 dTTP + 0.0079397 Flavin adenine dinucleotide oxidized + 0.0079397 Fe2+ + 0.0079397 Fe3+ + 0.261 L-glutamine + 0.261 L-glutamate + 0.40933 Glycine + 0.0018061 glycerol teichoic acid (n=45), linked, unsubstituted + 0.0018061 glycerol teichoic acid (n=45), linked, D-ala substituted + 0.0018061 glycerol teichoic acid (n=45), linked, glucose substituted + 0.0079397 Reduced glutathione + 0.042403 GTP + 41.257 proton + 0.081948 L-histidine + 0.0018061 Isoheptadecanoyllipoteichoic acid (n=24), linked, unsubstituted + 0.0018061 Isoheptadecanoyllipoteichoic acid (n=24), linked, N-acetyl-D-glucosamine + 0.0018061 Isoheptadecanoyllipoteichoic acid (n=24), linked, D-alanine substituted + 0.0018061 Isoheptadecanoyllipoteichoic acid (n=24), linked, glucose substituted + 0.27043 L-isoleucine + 0.0079397 potassium + 0.34746 L-leucine + 0.3237 L-lysine + 0.1135 L-methionine + 0.0079397 magnesium + 0.0079397 Mn2+ + 0.0079397 Menaquinone 8 + 0.0079397 Nicotinamide adenine dinucleotide + 0.0079397 Nicotinamide adenine dinucleotide phosphate + 0.0085871 phosphatidylethanolamine (dioctadecanoyl, n-C18:0) + 0.0085871 Phosphatidylethanolamine (14-methyl-hexadecanoyl, anteiso-C17) + 0.0085871 Phosphatidylethanolamine (15-methyl-hexadecanoyl, iso-C17) + 0.0085871 Phosphatidylglycerol (dioctadecanoyl, n-C18:0) + 0.0085871 Phosphatidylglycerol (14-methyl-hexadecanoyl, anteiso-C17) + 0.0085871 Phosphatidylglycerol (15-methyl-hexadecanoyl, iso-C17) + 0.17619 L-phenylalanine + 0.0079397 Protoheme + 0.16103 L-proline + Protein biosynthesis + 0.0079397 Putrescine + 0.0079397 Pyridoxal 5-phosphate + 0.0079397 Ubiquinone-8 + 0.0079397 Riboflavin + RNA transcription + 0.21675 L-serine + 0.0079397 Siroheme + 0.0079397 sulfate + 0.0079397 Spermidine + 0.0018061 Stearoyllipoteichoic acid (n=24), linked, unsubstituted + 0.0018061 Stearoyllipoteichoic acid (n=24), linked, N-acetyl-D-glucosamine + 0.0018061 Stearoyllipoteichoic acid (n=24), linked, D-alanine substituted + 0.0018061 Stearoyllipoteichoic acid (n=24), linked, glucose substituted + 0.0018061 minor teichoic acid (acetylgalactosamine glucose phosphate, n=30) + 0.0079397 5,6,7,8-Tetrahydrofolate + 0.0079397 Thiamine diphosphate + 0.18684 L-threonine + 0.054496 L-tryptophan + 0.11104 L-tyrosine + 0.0018061 Undecaprenyl diphosphate + 0.028225 UTP + 0.30772 L-valine + 0.0079397 Zinc => 0.0072242 Peptidoglycan polymer (n-1 subunits) + 41.257 ADP + 0.0079397 apoprotein + Produced biomass + 0.0079397 Cobinamide + 0.0079397 5,6-Dimethylbenzimidazole + 45.354 Water + 41.2491 hydrogenphosphate + 0.1849 Diphosphate in the cytosol. bio1, no gene assigned.
- proton + Nicotinamide adenine dinucleotide - reduced + Riboflavin => Nicotinamide adenine dinucleotide + Reduced riboflavin in the cytosol. flavin reductase (NAD) (EC 1.5.1.36, 1.5.1.41), encoded by CUO_RS09130 or CUO_RS05820. MetaNetX MNXR82867.
- Reduced ferredoxin + Nicotinamide adenine dinucleotide phosphate => Oxidized ferredoxin + proton + Nicotinamide adenine dinucleotide phosphate - reduced in the cytosol. frdo (EC 1.18.1.2), encoded by WP_002310191.1.
- proton + Menaquinone 8 + Nicotinamide adenine dinucleotide - reduced => Menaquinol 8 + Nicotinamide adenine dinucleotide in the cytosol. NADH dehydrogenase (menaquinone-8 & 0 protons) (EC 1.6.5.3), encoded by WP_002310575.1 or CUO_RS12930. MetaNetX MNXR83428.
- proton + Nicotinamide adenine dinucleotide - reduced + Ubiquinone-8 => Nicotinamide adenine dinucleotide + Ubiquinol-8 in the cytosol. NADH dehydrogenase (ubiquinone-8 ) (EC 1.6.5.3), encoded by WP_002310575.1 or CUO_RS12930. MetaNetX MNXR83430.
- 4.5 proton [cytosol] + Nicotinamide adenine dinucleotide - reduced [cytosol] + Ubiquinone-8 [cytosol] => 3.5 proton [extracellular space] + Nicotinamide adenine dinucleotide [cytosol] + Ubiquinol-8 [cytosol]. NADH dehydrogenase (ubiquinone-8 & 3.5 protons) (EC 1.6.5.3), encoded by WP_002309372.1. MetaNetX MNXR83431.
- 3 proton [cytosol] + Menaquinone 8 [cytosol] + Nicotinamide adenine dinucleotide - reduced [cytosol] => 2 proton [extracellular space] + Menaquinol 8 [cytosol] + Nicotinamide adenine dinucleotide [cytosol]. NADH dehydrogenase (menaquinone-8 & 2 protons) (EC 1.6.5.3), encoded by WP_002309372.1. MetaNetX MNXR69516.
- 2-Demethylmenaquinone 8 [cytosol] + 3.8 proton [cytosol] + Nicotinamide adenine dinucleotide - reduced [cytosol] => 2-Demethylmenaquinol 8 [cytosol] + 2.8 proton [extracellular space] + Nicotinamide adenine dinucleotide [cytosol]. NADH dehydrogenase (demethylmenaquinone-8 & 2.8 protons) (EC 1.6.5.3), encoded by WP_002309372.1. MetaNetX MNXR69517.
- 2-Demethylmenaquinone 8 + proton + Nicotinamide adenine dinucleotide - reduced => 2-Demethylmenaquinol 8 + Nicotinamide adenine dinucleotide in the cytosol. NADH dehydrogenase (demethylmenaquinone-8 & 0 protons) (EC 1.6.5.3), encoded by WP_002310575.1 or CUO_RS12930. MetaNetX MNXR26765.
- Glycerol 3-phosphate + Chinone <=> Dihydroxyacetone phosphate + Hydroquinone in the cytosol. sn-glycerol 3-phosphate:quinone oxidoreductase, encoded by WP_002291040.1 or WP_002308606.1.